One subsystem of Generated by homology with MetaCyc database (JunGeng/Microbiota-D3), a genome-scale metabolic model of Parasutterella excrementihominis YIT 11859: 3 reactions and 1 gene.

1. E1 SAMP-activating enzyme, EC 2.7.7.100
   ATP + H+ + C-terminal glycine residue -> diphosphate + SAMP-C-Terminal-adenylate  (system)
   Genes: HMPREF9439_RS03285

2. E1 SAMP-activating enzyme
   SAMP-C-Terminal-adenylate + -Cys- -> AMP + H+ + S-SAMP-SAP-E1-L-cysteine  (system)
   Genes: HMPREF9439_RS03285

3. SAMP transferase
   Protein-L-lysine + S-SAMP-SAP-E1-L-cysteine -> Cullin-N-NEDD8-yl-L-Lysine + H+ + -Cys-  (system)
   Genes: HMPREF9439_RS03285

Subsystem: protein SAMPylation and SAMP-mediated thiolation